Entner-Doudoroff pathway I in Thomasclavelia ramosa DSM 1402
Subsystem of Generated by homology with MetaCyc database (JunGeng/Microbiota-D3), a genome-scale metabolic model of Thomasclavelia ramosa DSM 1402. It holds 5 reactions and 6 genes.

1. 2,3-bisphosphoglycerate-dependent phosphoglycerate mutase (RXN-15513), EC 5.4.2.11
   2-phospho-D-glycerate ⇌ 3-phospho-D-glycerate  (system)
   Genes: gpmA

2. phosphoglycerate kinase;3-phosphoglycerate kinase (PHOSGLYPHOS-RXN), EC 2.7.2.3
   ATP + 3-phospho-D-glycerate ⇌ ADP + 3-phospho-D-glyceroyl-phosphate  (system)
   Genes: I6I62_RS15270
   Rhea 14804; KEGG R01512

3. glyceraldehyde-3-phosphate dehydrogenase;NAD-dependent glyceraldehyde-3-phosphate dehydrogenase;NAD+-dependent glyceraldehyde-3-phosphate dehydrogenase;glyceraldehyde 3-phosphate dehydrogenase (GAPOXNPHOSPHN-RXN), EC 1.2.1.12
   D-glyceraldehyde 3-phosphate + NAD+ + phosphate ⇌ 3-phospho-D-glyceroyl-phosphate + NADH + H+  (system)
   Genes: gap
   Rhea 10303; KEGG R01061

4. enolase;phosphoglycerate enolase;phosphopyruvate hydratase (2PGADEHYDRAT-RXN), EC 4.2.1.11
   2-phospho-D-glycerate ⇌ phosphoenolpyruvate + H2O  (system)
   Genes: eno or eno
   Rhea 10167; KEGG R00658

5. pyruvate kinase (PEPDEPHOS-RXN), EC 2.7.1.40
   ADP + phosphoenolpyruvate + H+ → ATP + pyruvate  (system)
   Genes: pyk or WP_003534505.1
   Rhea 18157; KEGG R00200